alpha-Linolenic acid metabolism in Citrobacter rodentium (strain ICC168)
Subsystem of Path2Models BMID000000140746, a genome-scale metabolic model of Citrobacter rodentium (strain ICC168). It holds 9 reactions and 9 genes.
The model assigns no subsystems; reactions are grouped by the KEGG pathway of their KEGG reaction, so a group may be only a fragment of its pathway. Arrows are two-way because the pipeline did not curate directions.

reaction | equation | compartment | EC | gene rule | PMID
MNXR17658_i: R07899 | CoA + OPC4-3-ketoacyl-CoA <=> acetyl-CoA(4-) + jasmonoyl-CoA | intracellular | 2.3.1.16 | ROD_27461 or ROD_39101 or MetaCyc_GJIG_2776_MONOMER or MetaCyc_GJIG_3951_MONOMER | -
MNXR60559_i: R07902 | H2O + jasmonoyl-CoA <=> H(+) + CoA + (+)-7-iso-jasmonate | intracellular | 3.1.2.20, 3.2.1.- | MetaCyc_GJIG_523_MONOMER or MetaCyc_GJIG_565_MONOMER | -
MNXR17654_i: R07895 | CoA + OPC6-3-ketoacyl-CoA <=> acetyl-CoA(4-) + OPC4-CoA | intracellular | 2.3.1.16 | ROD_27461 or ROD_39101 or MetaCyc_GJIG_2776_MONOMER or MetaCyc_GJIG_3951_MONOMER | -
MNXR17650_i: R07891 | CoA + OPC8-3-ketoacyl-CoA <=> acetyl-CoA(4-) + OPC6-CoA | intracellular | 2.3.1.16 | ROD_27461 or ROD_39101 or MetaCyc_GJIG_2776_MONOMER or MetaCyc_GJIG_3951_MONOMER | -
MNXR48832_i: R07859 | alpha-linolenate + 1-acylglycerophosphocholine <=> a 1,2-diacyl-sn-glycero-3-phosphocholine + H2O | intracellular | 3.1.1.4 | ROD_39331 | -
MNXR60536_i: R07860 | 2-acylglycerophosphocholine + alpha-linolenate <=> a 1,2-diacyl-sn-glycero-3-phosphocholine + H2O | intracellular | 3.1.1.32 | ROD_39331 | -
MNXR17657_i: R07898 | H(+) + NADH(2-) + OPC4-3-ketoacyl-CoA <=> OPC4-3-hydroxyacyl-CoA + NAD(+) | intracellular | 1.1.1.211, 1.1.1.35 | MetaCyc_GJIG_2775_MONOMER or MetaCyc_GJIG_3950_MONOMER | -
MNXR17653_i: R07894 | H(+) + NADH(2-) + OPC6-3-ketoacyl-CoA <=> OPC6-3-hydroxyacyl-CoA + NAD(+) | intracellular | 1.1.1.211, 1.1.1.35 | MetaCyc_GJIG_2775_MONOMER or MetaCyc_GJIG_3950_MONOMER | -
MNXR17649_i: R07890 | H(+) + NADH(2-) + OPC8-3-ketoacyl-CoA <=> OPC8-3-hydroxyacyl-CoA + NAD(+) | intracellular | 1.1.1.211, 1.1.1.35 | MetaCyc_GJIG_2775_MONOMER or MetaCyc_GJIG_3950_MONOMER | -